Pathway: Metabolic pathways - Agelaius tricolor (tricolored blackbird) (part 11 of 12)
KEGG pathway atrc01100
Organism: Agelaius tricolor (tricolored blackbird) (Eukaryotes > Animals > Birds > Passeriformes)
Derived from the reference map by orthology, which does not show that the pathway is active here.
Only part of this genome's gene assignments is listed here.

[Further reactions]
* Nicotinamide D-ribonucleotide <=> NAD+. NAD+ + H2O <=> AMP + Nicotinamide D-ribonucleotide (R00103, EC 3.6.1.22, 3.6.1.9). Catalysed by ectonucleotide pyrophosphatase/phosphodiesterase family member 1/3: ENPP1, ENPP3; NAD+ diphosphatase: NUDT13, NUDT12.
* Nicotinamide D-ribonucleotide <=> NAD+. ATP + Nicotinamide D-ribonucleotide <=> Diphosphate + NAD+ (R00137, EC 2.7.7.1, 2.7.7.18). Catalysed by nicotinamide mononucleotide adenylyltransferase: NMNAT2, NMNAT3, NMNAT1.
* Nicotinamide D-ribonucleotide <=> Nicotinamide. Nicotinamide D-ribonucleotide + Diphosphate <=> Nicotinamide + 5-Phospho-alpha-D-ribose 1-diphosphate (R01271, EC 2.4.2.12). Catalysed by nicotinamide phosphoribosyltransferase: NAMPT (139588489).
* Nicotinamide-beta-riboside <=> Nicotinamide D-ribonucleotide. ATP + Nicotinamide-beta-riboside <=> ADP + Nicotinamide D-ribonucleotide (R02324, EC 2.7.1.22). Catalysed by nicotinamide/nicotinate riboside kinase: 139596850, NMRK1, NMRK2.
* Bilirubin <=> Bilirubin beta-diglucuronide. 2 UDP-glucuronate + Bilirubin <=> 2 UDP + Bilirubin beta-diglucuronide (R02389, EC 2.4.1.17). Catalysed by glucuronosyltransferase: 139585362, 139585368, 139585370, 139585374, 139585375.
* Bilirubin <=> Biliverdin. Bilirubin + NAD+ <=> Biliverdin + NADH + H+ (R02391, EC 1.3.1.24). Catalysed by biliverdin reductase: BLVRA (139591281); biliverdin reductase / flavin reductase: BLVRB (139586799).
* Bilirubin <=> Biliverdin. Bilirubin + NADP+ <=> Biliverdin + NADPH + H+ (R02393, EC 1.3.1.24). Catalysed by biliverdin reductase: BLVRA; biliverdin reductase / flavin reductase: BLVRB.
* Cysteamine <=> Hypotaurine. Cysteamine + Oxygen <=> Hypotaurine (R02467, EC 1.13.11.19). Catalysed by cysteamine dioxygenase: ADO (139595455).
* Deoxycytidine <=> Deoxyuridine. Deoxycytidine + H2O <=> Deoxyuridine + Ammonia (R02485, EC 3.5.4.5). Catalysed by cytidine deaminase: CDA.
* Deoxyuridine <=> dUMP. ATP + Deoxyuridine <=> ADP + dUMP (R02099, EC 2.7.1.21). Catalysed by thymidine kinase: TK2, TK1.
* Deoxyuridine <=> dUMP. dUMP + H2O <=> Deoxyuridine + Orthophosphate (R02102, EC 3.1.3.5, 3.1.3.89). Catalysed by 5'-nucleotidase: 139585182, 139590291, NT5C1B, NT5M, NT5C2, NT5C, NT5C1A; 5'-deoxynucleotidase: HDDC2; 5'-nucleotidase: NT5E.
* Deoxyuridine <=> Uracil. Deoxyuridine + Orthophosphate <=> Uracil + 2-Deoxy-D-ribose 1-phosphate (R02484, EC 2.4.2.3, 2.4.2.4, 2.4.2.1). Catalysed by uridine phosphorylase: UPP2, UPP1; thymidine phosphorylase: TYMP; purine-nucleoside phosphorylase: PNP, 139596123.
* (R)-Lactaldehyde <=> Methylglyoxal. (R)-Lactaldehyde + NAD+ <=> Methylglyoxal + NADH + H+ (R02527, EC 1.1.1.79). Catalysed by glyoxylate/hydroxypyruvate reductase: GRHPR.
* (R)-S-Lactoylglutathione <=> Methylglyoxal. (R)-S-Lactoylglutathione <=> Glutathione + Methylglyoxal (R02530, EC 4.4.1.5). Catalysed by lactoylglutathione lyase: GLO1 (139590618).
* Prostaglandin F2alpha <=> Prostaglandin E2. Prostaglandin F2alpha + NADP+ <=> Prostaglandin E2 + NADPH + H+ (R02581, EC 1.1.1.184, 1.1.1.189). Catalysed by carbonyl reductase 1: CBR1.
* Prostaglandin E2 <=> Prostaglandin H2. Prostaglandin H2 <=> Prostaglandin E2 (R02265, EC 5.3.99.3). Catalysed by microsomal prostaglandin-E synthase 2: PTGES2 (139603248); microsomal prostaglandin-E synthase 1: PTGES (139603442); cytosolic prostaglandin-E synthase: PTGES3 (139604696).
* N-Trimethyl-2-aminoethylphosphonate <=> CMP-N-trimethyl-2-aminoethylphosphonate. CTP + N-Trimethyl-2-aminoethylphosphonate <=> Diphosphate + CMP-N-trimethyl-2-aminoethylphosphonate (R02590, EC 2.7.7.15). Catalysed by choline-phosphate cytidylyltransferase: PCYT1B, PCYT1A.
* CMP-N-trimethyl-2-aminoethylphosphonate <=> Diacylglyceryl-N-trimethyl-2-aminoethylphosphonate. CMP-N-trimethyl-2-aminoethylphosphonate + 1,2-Diacyl-sn-glycerol <=> CMP + Diacylglyceryl-N-trimethyl-2-aminoethylphosphonate (R04922, EC 2.7.8.2). Catalysed by diacylglycerol cholinephosphotransferase: CHPT1; choline/ethanolamine phosphotransferase: CEPT1.
* beta-D-Fructose 2,6-bisphosphate <=> beta-D-Fructose 6-phosphate. beta-D-Fructose 2,6-bisphosphate + H2O <=> beta-D-Fructose 6-phosphate + Orthophosphate (R02731, EC 3.1.3.46). Catalysed by 6-phosphofructo-2-kinase / fructose-2,6-biphosphatase 3: PFKFB3 (139588578); fructose-2,6-bisphosphatase: TIGAR (139587867).
* beta-D-Fructose 6-phosphate <=> alpha-D-Glucose 6-phosphate. alpha-D-Glucose 6-phosphate <=> beta-D-Fructose 6-phosphate (R02740, EC 5.3.1.9). Catalysed by glucose-6-phosphate isomerase: GPI.
* 2-Deoxy-D-ribose 1-phosphate <=> 2-Deoxy-D-ribose 5-phosphate (R02749, EC 5.4.2.7). Catalysed by phosphoglucomutase / phosphopentomutase: PGM2.
* 2-Deoxy-D-ribose 5-phosphate <=> D-Glyceraldehyde 3-phosphate. 2-Deoxy-D-ribose 5-phosphate <=> D-Glyceraldehyde 3-phosphate + Acetaldehyde (R01066, EC 4.1.2.4). Catalysed by deoxyribose-phosphate aldolase: DERA (139587687).
* 2-Deoxy-D-ribose 5-phosphate <=> Deoxyribose. 2-Deoxy-D-ribose 5-phosphate + ADP <=> Deoxyribose + ATP (R02750, EC 2.7.1.15). Catalysed by ribokinase: RBKS.
* 3-Oxoacyl-[acyl-carrier protein] <=> (3R)-3-Hydroxyacyl-[acyl-carrier protein]. (3R)-3-Hydroxyacyl-[acyl-carrier protein] + NADP+ <=> 3-Oxoacyl-[acyl-carrier protein] + NADPH + H+ (R02767, EC 1.1.1.-). Catalysed by carbonyl reductase 4 / 3-oxoacyl-[acyl-carrier protein] reductase beta subunit: CBR4.
* (3R)-3-Hydroxyacyl-[acyl-carrier protein] <=> trans-2,3-Dehydroacyl-[acyl-carrier protein]. (3R)-3-Hydroxyacyl-[acyl-carrier protein] <=> trans-2,3-Dehydroacyl-[acyl-carrier protein] + H2O (R10208, EC 4.2.1.-). Catalysed by 3-hydroxyacyl-thioester dehydratase, animal type: HTD2.
* P1,P4-Bis(5'-xanthosyl) tetraphosphate <=> XTP. P1,P4-Bis(5'-xanthosyl) tetraphosphate + H2O <=> XTP + Xanthosine 5'-phosphate (R02805, EC 3.6.1.17). Catalysed by bis(5'-nucleosidyl)-tetraphosphatase: NUDT2.
* XTP <=> Xanthosine 5'-phosphate. XTP + H2O <=> Xanthosine 5'-phosphate + Diphosphate (R02720, EC 3.6.1.66). Catalysed by XTP/dITP diphosphohydrolase: ITPA.
* 21-Deoxycortisol <=> Cortisol. 21-Deoxycortisol + [Reduced NADPH---hemoprotein reductase] + Oxygen <=> Cortisol + [Oxidized NADPH---hemoprotein reductase] + H2O (R02838, EC 1.14.14.16). Catalysed by steroid 21-monooxygenase: CYP21A2.
* 5-Hydroxyindoleacetaldehyde <=> Serotonin. Serotonin + H2O + Oxygen <=> 5-Hydroxyindoleacetaldehyde + Ammonia + Hydrogen peroxide (R02908, EC 1.4.3.4). Catalysed by monoamine oxidase: MAOB, 139591566.
* Pantetheine <=> Pantetheine 4'-phosphate. ATP + Pantetheine <=> ADP + Pantetheine 4'-phosphate (R02971, EC 2.7.1.33). Catalysed by type II pantothenate kinase: PANK1, PANK3, PANK2.
* Leukotriene B4 <=> Leukotriene A4. Leukotriene A4 + H2O <=> Leukotriene B4 (R03057, EC 3.3.2.6). Catalysed by leukotriene-A4 hydrolase: LTA4H (139588184).
* Leukotriene A4 <=> 5(S)-HPETE. 5(S)-HPETE <=> Leukotriene A4 + H2O (R03058, EC 1.13.11.34). Catalysed by arachidonate 5-lipoxygenase: ALOX5 (139595580).
* 5(S)-HPETE <=> Arachidonate. Arachidonate + Oxygen <=> 5(S)-HPETE (R01595, EC 1.13.11.34). Catalysed by arachidonate 5-lipoxygenase: ALOX5.
* 5(S)-HPETE <=> 5(S)-HETE. 2 Glutathione + 5(S)-HPETE <=> Glutathione disulfide + 5(S)-HETE + H2O (R07034, EC 1.11.1.12). Catalysed by phospholipid-hydroperoxide glutathione peroxidase: GPX4.
* Leukotriene C4 <=> Leukotriene A4. Leukotriene A4 + Glutathione <=> Leukotriene C4 (R03059, EC 4.4.1.20). Catalysed by leukotriene-C4 synthase: 139597716.
* 3-Mercaptolactate <=> Mercaptopyruvate. 3-Mercaptolactate + NAD+ <=> Mercaptopyruvate + NADH + H+ (R03104, EC 1.1.1.27). Catalysed by L-lactate dehydrogenase: LDHB, 139590321.
* N-Formyl-L-aspartate <=> L-Aspartate. N-Formyl-L-aspartate + H2O <=> Formate + L-Aspartate (R00526, EC 3.5.1.15). Catalysed by aspartoacylase: ASPA.
* 4-Trimethylammoniobutanal <=> 4-Trimethylammoniobutanoate. 4-Trimethylammoniobutanal + NAD+ + H2O <=> 4-Trimethylammoniobutanoate + NADH + H+ (R03283, EC 1.2.1.3, 1.2.1.47). Catalysed by aldehyde dehydrogenase (NAD+): ALDH16A1, ALDH2, 139599889, 139599890; aldehyde dehydrogenase family 9 member A1: ALDH9A1; aldehyde dehydrogenase family 7 member A1: ALDH7A1.
* 4-Trimethylammoniobutanoate <=> Carnitine. 4-Trimethylammoniobutanoate + 2-Oxoglutarate + Oxygen <=> Carnitine + Succinate + CO2 (R02397, EC 1.14.11.1). Catalysed by gamma-butyrobetaine dioxygenase: BBOX1 (139585510).
* Pseudouridine <=> Pseudouridine 5'-phosphate. ATP + Pseudouridine <=> ADP + Pseudouridine 5'-phosphate (R03315, EC 2.7.1.83). Catalysed by pseudouridylate synthase / pseudouridine kinase: 139587848.
* D-myo-Inositol 1,3-bisphosphate <=> Inositol 1-phosphate. D-myo-Inositol 1,3-bisphosphate + H2O <=> Inositol 1-phosphate + Orthophosphate (R03330, EC 3.1.3.64). Catalysed by myotubularin: MTM1.
* Protein lysine <=> Procollagen 5-hydroxy-L-lysine. Protein lysine + 2-Oxoglutarate + Oxygen <=> Procollagen 5-hydroxy-L-lysine + Succinate + CO2 (R03376, EC 1.14.11.4). Catalysed by procollagen-lysine,2-oxoglutarate 5-dioxygenase 1: PLOD1 (139600779); procollagen-lysine,2-oxoglutarate 5-dioxygenase 2: PLOD3 (139586522), PLOD2 (139594942).
* Procollagen 5-hydroxy-L-lysine <=> 5-(D-Galactosyloxy)-L-lysine-procollagen. UDP-alpha-D-galactose + Procollagen 5-hydroxy-L-lysine <=> UDP + 5-(D-Galactosyloxy)-L-lysine-procollagen (R03380, EC 2.4.1.50). Catalysed by collagen beta-1,O-galactosyltransferase: COLGALT2 (139594201).
* L-Hydroxylysine <=> 5-Phosphooxy-L-lysine. GTP + L-Hydroxylysine <=> GDP + 5-Phosphooxy-L-lysine (R03378, EC 2.7.1.81). Catalysed by hydroxylysine kinase: HYKK (139596952).
* 5-Phosphooxy-L-lysine <=> L-2-Aminoadipate 6-semialdehyde. 5-Phosphooxy-L-lysine + H2O <=> L-2-Aminoadipate 6-semialdehyde + Ammonia + Orthophosphate (R10270, EC 4.2.3.134). Catalysed by 5-phosphonooxy-L-lysine phospho-lyase: 139597695.
* 1-(1-Alkenyl)-sn-glycero-3-phosphoethanolamine <=> sn-Glycero-3-phosphoethanolamine. 1-(1-Alkenyl)-sn-glycero-3-phosphoethanolamine + H2O <=> Aldehyde + sn-Glycero-3-phosphoethanolamine (R03415, EC 3.3.2.2). Catalysed by alkenylglycerophosphocholine hydrolase: TMEM86A (139590314).
* N6,N6,N6-Trimethyl-L-lysine <=> (3S)-3-Hydroxy-N6,N6,N6-trimethyl-L-lysine. N6,N6,N6-Trimethyl-L-lysine + 2-Oxoglutarate + Oxygen <=> (3S)-3-Hydroxy-N6,N6,N6-trimethyl-L-lysine + Succinate + CO2 (R03451, EC 1.14.11.8). Catalysed by trimethyllysine dioxygenase: TMLHE (139597444).
* 1D-myo-Inositol 3,4,5,6-tetrakisphosphate <=> 1D-myo-Inositol 1,3,4,5,6-pentakisphosphate. ATP + 1D-myo-Inositol 3,4,5,6-tetrakisphosphate <=> ADP + 1D-myo-Inositol 1,3,4,5,6-pentakisphosphate (R03479, EC 2.7.1.134). Catalysed by inositol-1,3,4-trisphosphate 5/6-kinase / inositol-tetrakisphosphate 1-kinase: ITPK1.
* Phylloquinone <=> Vitamin K1 epoxide. Phylloquinone + Oxidized dithiothreitol + H2O <=> Vitamin K1 epoxide + Dithiothreitol (R03511, EC 1.17.4.4). Catalysed by vitamin-K-epoxide reductase (warfarin-sensitive): 139586187, VKORC1L1 (139600137).
* Vitamin K1 epoxide <=> Phylloquinol. Gla protein + Vitamin K1 epoxide + H2O <=> Gla protein precursor + Phylloquinol + CO2 + Oxygen (R05144, EC 4.1.1.90). Catalysed by vitamin K-dependent gamma-carboxylase: GGCX (139585205).
* 2-Hydroxyglutarate <=> 2-Oxoglutarate. 2-Hydroxyglutarate + FAD <=> 2-Oxoglutarate + FADH2 (R03534, EC 1.1.99.2). Catalysed by 2-hydroxyglutarate dehydrogenase: L2HGDH (139589601).
* Carbamate <=> Carbamoyl phosphate. ATP + Carbamate <=> ADP + Carbamoyl phosphate (R01395, EC 6.3.5.5). Catalysed by carbamoyl-phosphate synthase / aspartate carbamoyltransferase / dihydroorotase: CAD.
* L-Selenocysteine <=> L-Alanine + Hydrogen selenide. L-Selenocysteine + Reduced acceptor <=> Hydrogen selenide + L-Alanine + Acceptor (R03599, EC 4.4.1.16). Catalysed by selenocysteine lyase: SCLY (139594848).
* Hydrogen selenide <=> Selenophosphoric acid. ATP + Hydrogen selenide + H2O <=> AMP + Selenophosphoric acid + Orthophosphate (R03595, EC 2.7.9.3). Catalysed by selenide, water dikinase: 139586237, SEPHS1 (139588549).
* Selenophosphoric acid <=> L-Selenocysteinyl-tRNA(Sec). O-Phosphoseryl-tRNA(Sec) + Selenophosphoric acid + H2O <=> L-Selenocysteinyl-tRNA(Sec) + 2 Orthophosphate (R08224, EC 2.9.1.2). Catalysed by O-phospho-L-seryl-tRNASec:L-selenocysteinyl-tRNA synthase: SEPSECS (139592545).
* Linoleate <=> Phosphatidylcholine. Phosphatidylcholine + H2O <=> 1-Acyl-sn-glycero-3-phosphocholine + Linoleate (R07064, EC 3.1.1.4). Catalysed by secretory phospholipase A2: PLA2G12A, 139593197, PLA2G12B, PLA2G10, PLA2G1B, PLA2G3, PROCA1, 139600566, 139600695, 139600696; phospholipase B1, membrane-associated: PLB1; cytosolic phospholipase A2: 139590129, PLA2G4F; calcium-independent phospholipase A2: PLA2G6.
* Glutaminyl-tRNA <=> L-Glutamine. ATP + L-Glutamine + tRNA(Gln) <=> AMP + Diphosphate + Glutaminyl-tRNA (R03652, EC 6.1.1.18). Catalysed by glutaminyl-tRNA synthetase: QARS1 (139595821).
* L-Dopachrome <=> 5,6-Dihydroxyindole-2-carboxylate (R03673, EC 5.3.3.12). Catalysed by dopachrome tautomerase: DCT (139591945).
* 5,6-Dihydroxyindole-2-carboxylate <=> 5,6-Indolequinone-2-carboxylic acid. 2 5,6-Dihydroxyindole-2-carboxylate + Oxygen <=> 2 5,6-Indolequinone-2-carboxylic acid + 2 H2O (R08965, EC 1.14.18.-). Catalysed by tyrosinase-related protein 1: TYRP1 (139589499).
* 5,6-Dihydroxyindole <=> Indole-5,6-quinone. 2 5,6-Dihydroxyindole + Oxygen <=> 2 Indole-5,6-quinone + 2 H2O (R04884, EC 1.14.18.1). Catalysed by tyrosinase: TYR.
* Aminoacetone <=> Methylglyoxal. Aminoacetone + H2O + Oxygen <=> Methylglyoxal + Ammonia + Hydrogen peroxide (R02529, EC 1.4.3.21, 1.4.3.4). Catalysed by monoamine oxidase: MAOB, 139591566; primary-amine oxidase: 139601797.
* Linoleoyl-CoA <=> gamma-Linolenoyl-CoA. Linoleoyl-CoA + 2 Ferrocytochrome b5 + Oxygen + 2 H+ <=> gamma-Linolenoyl-CoA + 2 Ferricytochrome b5 + 2 H2O (R03814, EC 1.14.19.3). Catalysed by acyl-CoA 6-desaturase (Delta-6 desaturase): 139590583.
* Tryparedoxin <=> Tryparedoxin disulfide. 2'-Deoxyribonucleoside diphosphate + Tryparedoxin disulfide + H2O <=> Ribonucleoside diphosphate + Tryparedoxin (R08363, EC 1.17.4.1). Catalysed by ribonucleoside-diphosphate reductase subunit M1: RRM1; ribonucleoside-diphosphate reductase subunit M2: RRM2B, RRM2.
* Protein lysine <=> Protein N6-methyl-L-lysine. Protein lysine + S-Adenosyl-L-methionine <=> Protein N6-methyl-L-lysine + S-Adenosyl-L-homocysteine (R03875, EC 2.1.1.354, 2.1.1.355, 2.1.1.356, 2.1.1.357, 2.1.1.359, 2.1.1.360, 2.1.1.361, 2.1.1.364, 2.1.1.367, 2.1.1.370, 2.1.1.371, 2.1.1.60). Catalysed by [histone H3]-lysine9 N-methyltransferase (ecotropic virus integration site 1 protein): 139594654, MECOM (139595126); [histone H3]-lysine4 N-trimethyltransferase ASH1L: ASH1L (139605468); [histone H3]-lysine4 N-trimethyltransferase MLL1: KMT2A (139600989); [histone H3]-lysine4 N-trimethyltransferase MLL2: KMT2D (139604787); [histone H3]-lysine4 N-trimethyltransferase MLL3: KMT2C (139590803); [histone H3]-lysine4 N-trimethyltransferase MLL5: KMT2E (139588495); [histone H3]-lysine9 N-trimethyltransferase SUV39H: SUV39H1 (139587130), SUV39H2 (139588542); [histone H3]-lysine9 N-trimethyltransferase EHMT: EHMT2 (139586277), EHMT1 (139603221); [histone H3]-lysine4 N-trimethyltransferase SETD1: SETD1B (139598543); [histone H3]-lysine36 N-trimethyltransferase: SETD2 (139605027); [histone H3]-lysine36 N-dimethyltransferase NSD2: NSD2 (139599709); [histone H3]-lysine4 N-dimethyltransferase / [histone H3]-lysine27 N-dimethyltransferase: NSD3 (139603759); [histone H3]-lysine4/36 N-trimethyltransferase SMYD: SMYD2 (139589662), SMYD3 (139591049), SMYD1 (139599732); [histone H3]-lysine79 N-trimethyltransferase: DOT1L (139602259); [histone H4]-lysine20 N-methyltransferase SETD8: KMT5A (139598521); [histone H3]-lysine27 N-trimethyltransferase EZH2: EZH2 (139591271); [histone H3]-lysine4 N-methyltransferase: SETD7 (139602572); [histone H3]-lysine9 N-trimethyltransferase PRDM2: PRDM2 (139600832); [histone H3]-lysine36 N-dimethyltransferase SETMAR: 139595737; [histone H3]-lysine36 N-dimethyltransferase NSD1: NSD1 (139597808); [histone H3]-lysine27 N-trimethyltransferase EZH1: EZH1 (139601801); [histone H3]-lysine9 N-trimethyltransferase SETDB2: SETDB2 (139600278); calmodulin-lysine N-methyltransferase: CAMKMT (139590210); [histone H4]-lysine20 N-methyltransferase PRDM6: PRDM6 (139588759); [histone H3]-lysine9 N-methyltransferase: PRDM16 (139600623).
* Protein N6-methyl-L-lysine <=> Protein N6,N6-dimethyl-L-lysine. S-Adenosyl-L-methionine + Protein N6-methyl-L-lysine <=> S-Adenosyl-L-homocysteine + Protein N6,N6-dimethyl-L-lysine (R04866, EC 2.1.1.354, 2.1.1.355, 2.1.1.356, 2.1.1.357, 2.1.1.359, 2.1.1.360, 2.1.1.362, 2.1.1.370, 2.1.1.371, 2.1.1.60). Catalysed by [histone H3]-lysine4 N-trimethyltransferase ASH1L: ASH1L; [histone H3]-lysine4 N-trimethyltransferase MLL1: KMT2A; [histone H3]-lysine4 N-trimethyltransferase MLL2: KMT2D; [histone H3]-lysine4 N-trimethyltransferase MLL3: KMT2C; [histone H3]-lysine4 N-trimethyltransferase MLL5: KMT2E; [histone H3]-lysine9 N-trimethyltransferase SUV39H: SUV39H1, SUV39H2; [histone H3]-lysine9 N-trimethyltransferase EHMT: EHMT2, EHMT1; [histone H3]-lysine4 N-trimethyltransferase SETD1: SETD1B; [histone H3]-lysine36 N-trimethyltransferase: SETD2; [histone H3]-lysine36 N-dimethyltransferase NSD2: NSD2; [histone H3]-lysine4 N-dimethyltransferase / [histone H3]-lysine27 N-dimethyltransferase: NSD3; [histone H3]-lysine4/36 N-trimethyltransferase SMYD: SMYD2, SMYD3, SMYD1; [histone H3]-lysine79 N-trimethyltransferase: DOT1L; [histone H4]-N-methyl-L-lysine20 N-methyltransferase: KMT5C (139587095), KMT5B (139590255); [histone H3]-lysine27 N-trimethyltransferase EZH2: EZH2; [histone H3]-lysine9 N-trimethyltransferase PRDM2: PRDM2; [histone H3]-lysine36 N-dimethyltransferase SETMAR: 139595737; [histone H3]-lysine36 N-dimethyltransferase NSD1: NSD1; [histone H3]-lysine27 N-trimethyltransferase EZH1: EZH1; [histone H3]-lysine9 N-trimethyltransferase SETDB2: SETDB2; calmodulin-lysine N-methyltransferase: CAMKMT.
* Protein N6,N6-dimethyl-L-lysine <=> Protein N6,N6,N6-trimethyl-L-lysine. S-Adenosyl-L-methionine + Protein N6,N6-dimethyl-L-lysine <=> S-Adenosyl-L-homocysteine + Protein N6,N6,N6-trimethyl-L-lysine (R04867, EC 2.1.1.354, 2.1.1.355, 2.1.1.356, 2.1.1.359, 2.1.1.360, 2.1.1.366, 2.1.1.60). Catalysed by [histone H3]-lysine4 N-trimethyltransferase ASH1L: ASH1L; [histone H3]-lysine4 N-trimethyltransferase MLL1: KMT2A; [histone H3]-lysine4 N-trimethyltransferase MLL2: KMT2D; [histone H3]-lysine4 N-trimethyltransferase MLL3: KMT2C; [histone H3]-lysine4 N-trimethyltransferase MLL5: KMT2E; [histone H3]-lysine9 N-trimethyltransferase SUV39H: SUV39H1, SUV39H2; [histone H3]-lysine9 N-trimethyltransferase EHMT: EHMT2, EHMT1; [histone H3]-N6,N6-dimethyl-lysine9 N-methyltransferase: SETDB1 (139585066); [histone H3]-lysine4 N-trimethyltransferase SETD1: SETD1B; [histone H3]-lysine36 N-trimethyltransferase: SETD2; [histone H3]-lysine36 N-dimethyltransferase NSD2: NSD2; [histone H3]-lysine4 N-dimethyltransferase / [histone H3]-lysine27 N-dimethyltransferase: NSD3; [histone H3]-lysine4/36 N-trimethyltransferase SMYD: SMYD2, SMYD3, SMYD1; [histone H3]-lysine79 N-trimethyltransferase: DOT1L; [histone H3]-lysine27 N-trimethyltransferase EZH2: EZH2; [histone H3]-lysine9 N-trimethyltransferase PRDM2: PRDM2; [histone H3]-lysine36 N-dimethyltransferase NSD1: NSD1; [histone H3]-lysine27 N-trimethyltransferase EZH1: EZH1; [histone H3]-lysine9 N-trimethyltransferase SETDB2: SETDB2; calmodulin-lysine N-methyltransferase: CAMKMT.
* Glutaminyl-tRNA <=> L-Glutamyl-tRNA(Gln). Glutaminyl-tRNA + L-Glutamate + Orthophosphate + ADP <=> L-Glutamyl-tRNA(Gln) + L-Glutamine + ATP + H2O (R03905, EC 6.3.5.7). Catalysed by aspartyl-tRNA(Asn)/glutamyl-tRNA(Gln) amidotransferase subunit A: QRSL1 (139599495); aspartyl-tRNA(Asn)/glutamyl-tRNA(Gln) amidotransferase subunit B: GATB (139592270); aspartyl-tRNA(Asn)/glutamyl-tRNA(Gln) amidotransferase subunit C: GATC (139598759).
* Chondroitin <=> Dermatan (R04104, EC 5.1.3.19). Catalysed by chondroitin-glucuronate 5-epimerase: DSE (139595176), DSEL (139605195).
* 3-Hydroxyisovaleryl-CoA <=> 3-Methylcrotonyl-CoA. 3-Hydroxyisovaleryl-CoA <=> 3-Methylcrotonyl-CoA + H2O (R04137, EC 4.2.1.17). Catalysed by enoyl-CoA hydratase: ECHS1; enoyl-CoA hydratase / 3-hydroxyacyl-CoA dehydrogenase / 3,2-trans-enoyl-CoA isomerase: EHHADH; enoyl-CoA hydratase / long-chain 3-hydroxyacyl-CoA dehydrogenase: HADHA.
* 2-Acyl-1-alkyl-sn-glycero-3-phosphate <=> 1-Alkyl-2-acylglycerol. 2-Acyl-1-alkyl-sn-glycero-3-phosphate + H2O <=> 1-Alkyl-2-acylglycerol + Orthophosphate (R04162, EC 3.1.3.4). Catalysed by phospholipid phosphatase: PLPP1, PLPP3, PLPP2.
* Globoside <=> alpha-D-Galactosyl-(1->4)-beta-D-galactosyl-(1->4)-beta-D-glucosyl-(1<->1)-ceramide. alpha-D-Galactosyl-(1->4)-beta-D-galactosyl-(1->4)-beta-D-glucosyl-(1<->1)-ceramide + N-Acetyl-D-galactosamine <=> Globoside + H2O (R04184, EC 3.2.1.52). Catalysed by hexosaminidase: HEXB, HEXA.
* alpha-D-Galactosyl-(1->4)-beta-D-galactosyl-(1->4)-beta-D-glucosyl-(1<->1)-ceramide <=> Lactosylceramide. alpha-D-Galactosyl-(1->4)-beta-D-galactosyl-(1->4)-beta-D-glucosyl-(1<->1)-ceramide + H2O <=> D-Galactose + Lactosylceramide (R03618, EC 3.2.1.22). Catalysed by alpha-galactosidase: GLA.
* (2S,3S)-3-Hydroxy-2-methylbutanoyl-CoA <=> 2-Methylacetoacetyl-CoA. (2S,3S)-3-Hydroxy-2-methylbutanoyl-CoA + NAD+ <=> 2-Methylacetoacetyl-CoA + NADH + H+ (R04203, EC 1.1.1.178, 1.1.1.35). Catalysed by 3-hydroxyacyl-CoA dehydrogenase: HADH; enoyl-CoA hydratase / 3-hydroxyacyl-CoA dehydrogenase / 3,2-trans-enoyl-CoA isomerase: EHHADH; 3-hydroxyacyl-CoA dehydrogenase / 3-hydroxy-2-methylbutyryl-CoA dehydrogenase: HSD17B10 (139586137).
* (2S,3S)-3-Hydroxy-2-methylbutanoyl-CoA <=> 2-Methylbut-2-enoyl-CoA. (2S,3S)-3-Hydroxy-2-methylbutanoyl-CoA <=> 2-Methylbut-2-enoyl-CoA + H2O (R04204, EC 4.2.1.17). Catalysed by enoyl-CoA hydratase: ECHS1; enoyl-CoA hydratase / 3-hydroxyacyl-CoA dehydrogenase / 3,2-trans-enoyl-CoA isomerase: EHHADH; enoyl-CoA hydratase / long-chain 3-hydroxyacyl-CoA dehydrogenase: HADHA.
* 2-Methylbut-2-enoyl-CoA <=> (S)-2-Methylbutanoyl-CoA. (S)-2-Methylbutanoyl-CoA + Acceptor <=> 2-Methylbut-2-enoyl-CoA + Reduced acceptor (R03172, EC 1.3.8.1, 1.3.8.5, 1.3.8.7). Catalysed by butyryl-CoA dehydrogenase: ACADS; acyl-CoA dehydrogenase: ACADM; short-chain 2-methylacyl-CoA dehydrogenase: ACADSB.
* 2-Aminoethylphosphonate <=> CMP-2-aminoethylphosphonate. CTP + 2-Aminoethylphosphonate <=> Diphosphate + CMP-2-aminoethylphosphonate (R04247, EC 2.7.7.14). Catalysed by ethanolamine-phosphate cytidylyltransferase: PCYT2.
* CMP-2-aminoethylphosphonate <=> Diacylglyceryl-2-aminoethylphosphonate. CMP-2-aminoethylphosphonate + 1,2-Diacyl-sn-glycerol <=> CMP + Diacylglyceryl-2-aminoethylphosphonate (R04920, EC 2.7.8.1). Catalysed by ethanolaminephosphotransferase: SELENOI, 139585991; choline/ethanolamine phosphotransferase: CEPT1.
* trans-3-Hydroxy-L-proline <=> 1-Pyrroline-2-carboxylate. trans-3-Hydroxy-L-proline <=> 1-Pyrroline-2-carboxylate + H2O (R04374, EC 4.2.1.77). Catalysed by trans-L-3-hydroxyproline dehydratase: L3HYPDH (139589670).
* O-1-Alk-1-enyl-2-acyl-sn-glycero-3-phosphoethanolamine <=> 1-Alkyl-2-acylglycerophosphoethanolamine. 1-Alkyl-2-acylglycerophosphoethanolamine + 2 Ferrocytochrome b5 + Oxygen + 2 H+ <=> O-1-Alk-1-enyl-2-acyl-sn-glycero-3-phosphoethanolamine + 2 Ferricytochrome b5 + 2 H2O (R04571, EC 1.14.19.77). Catalysed by plasmanylethanolamine desaturase: PEDS1 (139599656).
* O-1-Alk-1-enyl-2-acyl-sn-glycero-3-phosphoethanolamine <=> 1-Alkenyl-2-acylglycerol. O-1-Alk-1-enyl-2-acyl-sn-glycero-3-phosphoethanolamine + CMP <=> 1-Alkenyl-2-acylglycerol + CDP-ethanolamine (R07384, EC 2.7.8.1). Catalysed by ethanolaminephosphotransferase: SELENOI, 139585991; choline/ethanolamine phosphotransferase: CEPT1.
* O-1-Alk-1-enyl-2-acyl-sn-glycero-3-phosphoethanolamine <=> 2-Acyl-1-(1-alkenyl)-sn-glycero-3-phosphate. O-1-Alk-1-enyl-2-acyl-sn-glycero-3-phosphoethanolamine + H2O <=> 2-Acyl-1-(1-alkenyl)-sn-glycero-3-phosphate + Ethanolamine (R07385, EC 3.1.4.4). Catalysed by phospholipase D1/2: PLD1; phospholipase D3/4: PLD3, PLD4.
* Phosphatidylinositol-3,4,5-trisphosphate <=> 1-Phosphatidyl-D-myo-inositol 4,5-bisphosphate. Phosphatidylinositol-3,4,5-trisphosphate + H2O <=> 1-Phosphatidyl-D-myo-inositol 4,5-bisphosphate + Orthophosphate (R04513, EC 3.1.3.67). Catalysed by phosphatidylinositol-3,4,5-trisphosphate 3-phosphatase and dual-specificity protein phosphatase PTEN: PTEN.
* Phosphatidylinositol-3,4,5-trisphosphate <=> 1-Phosphatidyl-D-myo-inositol 4,5-bisphosphate. ATP + 1-Phosphatidyl-D-myo-inositol 4,5-bisphosphate <=> ADP + Phosphatidylinositol-3,4,5-trisphosphate (R04545, EC 2.7.1.153). Catalysed by phosphatidylinositol-4,5-bisphosphate 3-kinase catalytic subunit alpha/beta/delta: PIK3CB (139594757), PIK3CA (139595092), PIK3CD (139600808); phosphatidylinositol-4,5-bisphosphate 3-kinase catalytic subunit gamma: PIK3CG (139588487).
* D-Galactosyl-N-acetyl-D-galactosaminyl-(N-acetylneuraminyl)-D-galactosyl-D-glucosylceramide <=> N-Acetyl-D-galactosaminyl-(N-acetylneuraminyl)-D-galactosyl-D-glucosylceramide. D-Galactosyl-N-acetyl-D-galactosaminyl-(N-acetylneuraminyl)-D-galactosyl-D-glucosylceramide + H2O <=> N-Acetyl-D-galactosaminyl-(N-acetylneuraminyl)-D-galactosyl-D-glucosylceramide + D-Galactose (R04633, EC 3.2.1.23). Catalysed by beta-galactosidase: GLB1.
* N-Acetyl-D-galactosaminyl-(N-acetylneuraminyl)-D-galactosyl-D-glucosylceramide <=> GM3. N-Acetyl-D-galactosaminyl-(N-acetylneuraminyl)-D-galactosyl-D-glucosylceramide + H2O <=> GM3 + N-Acetyl-D-galactosamine (R04586, EC 3.2.1.52). Catalysed by hexosaminidase: HEXB, HEXA.
* GM3 <=> Lactosylceramide. Lactosylceramide + N-Acetylneuraminate <=> GM3 + H2O (R03491, EC 3.2.1.18). Catalysed by sialidase-1: NEU1; sialidase-2/3/4: NEU3, NEU4, NEU2.
* 17alpha,21-Dihydroxy-5beta-pregnane-3,11,20-trione <=> Cortisone. 17alpha,21-Dihydroxy-5beta-pregnane-3,11,20-trione + NADP+ <=> Cortisone + NADPH + H+ (R02893, EC 1.3.1.3). Catalysed by 3-oxo-5-beta-steroid 4-dehydrogenase: AKR1D1.
* Dihydrocortisol <=> Cortisol. Dihydrocortisol + NADP+ <=> Cortisol + NADPH + H+ (R02841, EC 1.3.1.3). Catalysed by 3-oxo-5-beta-steroid 4-dehydrogenase: AKR1D1.
* 21-Deoxycortisol <=> 11beta-Hydroxyprogesterone. 21-Deoxycortisol + [Oxidized NADPH---hemoprotein reductase] + H2O <=> 11beta-Hydroxyprogesterone + [Reduced NADPH---hemoprotein reductase] + Oxygen (R04852, EC 1.14.14.19). Catalysed by steroid 17alpha-monooxygenase / 17alpha-hydroxyprogesterone deacetylase: CYP17A1.
* 5-Hydroxyindoleacetaldehyde <=> 5-Hydroxyindoleacetate. 5-Hydroxyindoleacetaldehyde + NAD+ + H2O <=> 5-Hydroxyindoleacetate + H+ + NADH (R04903, EC 1.2.1.3). Catalysed by aldehyde dehydrogenase (NAD+): ALDH16A1, ALDH2, 139599889, 139599890; aldehyde dehydrogenase family 9 member A1: ALDH9A1; aldehyde dehydrogenase family 7 member A1: ALDH7A1.
* 5-Hydroxyindoleacetaldehyde <=> 5-Hydroxyindoleacetate. 5-Hydroxyindoleacetaldehyde + Oxygen + H2O <=> 5-Hydroxyindoleacetate + Hydrogen peroxide (R04904, EC 1.2.3.1). Catalysed by aldehyde oxidase: AOX1.
* 5-Hydroxykynurenamine <=> 4,6-Dihydroxyquinoline. 5-Hydroxykynurenamine + H2O + Oxygen <=> 4,6-Dihydroxyquinoline + Ammonia + Hydrogen peroxide + H2O (R04908, EC 1.4.3.4). Catalysed by monoamine oxidase: MAOB, 139591566.
* 5-Hydroxykynurenamine <=> 5-Hydroxykynurenine. 5-Hydroxykynurenamine + CO2 <=> 5-Hydroxykynurenine (R04909, EC 4.1.1.28). Catalysed by aromatic-L-amino-acid/L-tryptophan decarboxylase: DDC.
* Se-Methyl-L-selenocysteine <=> Methaneselenol. Se-Methyl-L-selenocysteine + H2O <=> Pyruvate + Ammonia + Methaneselenol (R09366, EC 4.4.1.1, 4.4.1.13). Catalysed by kynurenine---oxoglutarate transaminase / cysteine-S-conjugate beta-lyase / glutamine---phenylpyruvate transaminase: KYAT3, KYAT1; cystathionine gamma-lyase: 139594606.
* L-Selenocystathionine <=> Selenohomocysteine. L-Selenocystathionine + H2O <=> Selenohomocysteine + Ammonia + Pyruvate (R04941, EC 4.4.1.13). Catalysed by kynurenine---oxoglutarate transaminase / cysteine-S-conjugate beta-lyase / glutamine---phenylpyruvate transaminase: KYAT3, KYAT1.
* Selenohomocysteine <=> L-Selenomethionine. Selenohomocysteine + 5-Methyltetrahydropteroyltri-L-glutamate <=> L-Selenomethionine + Tetrahydropteroyltri-L-glutamate (R09365, EC 2.1.1.13). Catalysed by 5-methyltetrahydrofolate--homocysteine methyltransferase: MTR.
* L-Selenomethionine <=> Methaneselenol. L-Selenomethionine + H2O <=> Methaneselenol + Ammonia + 2-Oxobutanoate (R04770, EC 4.4.1.1). Catalysed by cystathionine gamma-lyase: 139594606.
* L-Selenomethionine <=> Selenomethionyl-tRNA(Met). ATP + L-Selenomethionine + tRNA(Met) <=> AMP + Diphosphate + Selenomethionyl-tRNA(Met) (R04773, EC 6.1.1.10). Catalysed by methionyl-tRNA synthetase: MARS2 (139597500), MARS1 (139604795).
* D-Urobilinogen <=> Bilirubin beta-diglucuronide. Bilirubin beta-diglucuronide + 2 H2O + 3 Reduced acceptor <=> D-Urobilinogen + 2 D-Glucuronate + 3 Acceptor (R04979, EC 3.2.1.31). Catalysed by beta-glucuronidase: GUSB.
* GA1 <=> GA2. GA1 + H2O <=> GA2 + D-Galactose (R05112, EC 3.2.1.23). Catalysed by beta-galactosidase: GLB1.
* GA2 <=> Lactosylceramide. GA2 + H2O <=> Lactosylceramide + N-Acetyl-D-galactosamine (R03492, EC 3.2.1.52). Catalysed by hexosaminidase: HEXB, HEXA.
* trans-3-Chloroacrylic acid <=> trans-3-Chloroallyl aldehyde. trans-3-Chloroallyl aldehyde + H2O <=> trans-3-Chloroacrylic acid + 2 H+ (R05237, EC 1.2.1.3). Catalysed by aldehyde dehydrogenase (NAD+): ALDH16A1, ALDH2, 139599889, 139599890.
* trans-3-Chloroallyl aldehyde <=> trans-3-Chloro-2-propene-1-ol. trans-3-Chloro-2-propene-1-ol + NAD+ <=> trans-3-Chloroallyl aldehyde + NADH + H+ (R05233, EC 1.1.1.1). Catalysed by S-(hydroxymethyl)glutathione dehydrogenase / alcohol dehydrogenase: ADH5.
* cis-3-Chloroacrylic acid <=> cis-3-Chloroallyl aldehyde. cis-3-Chloroallyl aldehyde + H2O <=> cis-3-Chloroacrylic acid + 2 H+ (R05238, EC 1.2.1.3). Catalysed by aldehyde dehydrogenase (NAD+): ALDH16A1, ALDH2, 139599889, 139599890.
* cis-3-Chloroallyl aldehyde <=> cis-3-Chloro-2-propene-1-ol. cis-3-Chloro-2-propene-1-ol + NAD+ <=> cis-3-Chloroallyl aldehyde + NADH + H+ (R05234, EC 1.1.1.1). Catalysed by S-(hydroxymethyl)glutathione dehydrogenase / alcohol dehydrogenase: ADH5.
* Chloroacetic acid <=> Chloroacetaldehyde. Chloroacetaldehyde + NAD+ + H2O <=> Chloroacetic acid + NADH + H+ (R05286, EC 1.2.1.3). Catalysed by aldehyde dehydrogenase (NAD+): ALDH16A1, ALDH2, 139599889, 139599890.
